# Selenocompound metabolism - Salmonella enterica subsp. enterica serovar Typhi Ty2
KEGG pathway stt00450
Organism: Salmonella enterica subsp. enterica serovar Typhi Ty2 (Prokaryotes > Bacteria > Enterobacteria > Salmonella)
The steps and any description are KEGG's general ones. This genome's genes are matched to them by orthology.
Class: Metabolism > Metabolism of other amino acids

## Reactions
L-Selenocysteine => L-Alanine + Hydrogen selenide. L-Selenocysteine + Reduced acceptor <=> Hydrogen selenide + L-Alanine + Acceptor (R03599, EC 4.4.1.16). Catalysed by cysteine desulfurase / selenocysteine lyase: t1241.
Hydrogen selenide => Selenophosphoric acid. ATP + Hydrogen selenide + H2O <=> AMP + Selenophosphoric acid + Orthophosphate (R03595, EC 2.7.9.3). Catalysed by selenide, water dikinase: selD (t1176).
L-Seryl-tRNA(Sec) + Selenophosphoric acid => L-Selenocysteinyl-tRNA(Sec). L-Seryl-tRNA(Sec) + Selenophosphoric acid <=> L-Selenocysteinyl-tRNA(Sec) + Orthophosphate (R08219, EC 2.9.1.1). Catalysed by L-seryl-tRNA(Ser) seleniumtransferase: selA (t3836), t4480.
Selenate => Adenylyl selenate. ATP + Selenate <=> Diphosphate + Adenylyl selenate (R04929, EC 2.7.7.4). Catalysed by sulfate adenylyltransferase subunit 1: cysN (t2835); sulfate adenylyltransferase subunit 2: cysD (t2836).
L-Selenocysteine => L-Selenocystathionine. O-Phosphorylhomoserine + L-Selenocysteine <=> L-Selenocystathionine + Orthophosphate (R04944, EC 2.5.1.48). Catalysed by cystathionine gamma-synthase: metB (t3518).
L-Selenocystathionine => Selenohomocysteine. L-Selenocystathionine + H2O <=> Selenohomocysteine + Ammonia + Pyruvate (R04941, EC 4.4.1.13). Catalysed by cysteine-S-conjugate beta-lyase: metC (t3081); cysteine-S-conjugate beta-lyase: t1470.
Selenohomocysteine => L-Selenomethionine. Selenohomocysteine + 5-Methyltetrahydropteroyltri-L-glutamate <=> L-Selenomethionine + Tetrahydropteroyltri-L-glutamate (R09365, EC 2.1.1.13, 2.1.1.14). Catalysed by 5-methyltetrahydrofolate--homocysteine methyltransferase: metH (t4115); 5-methyltetrahydropteroyltriglutamate--homocysteine methyltransferase: metE (t3332).
L-Selenomethionine => Selenomethionyl-tRNA(Met). ATP + L-Selenomethionine + tRNA(Met) <=> AMP + Diphosphate + Selenomethionyl-tRNA(Met) (R04773, EC 6.1.1.10). Catalysed by methionyl-tRNA synthetase: metG (t0701).
L-Selenocysteine => L-Selenocystathionine. O-Succinyl-L-homoserine + L-Selenocysteine <=> L-Selenocystathionine + Succinate (R04946, EC 2.5.1.48). Catalysed by cystathionine gamma-synthase: metB.
Selenate => Selenite. Selenite + H2O + Ferricytochrome c <=> Selenate + Ferrocytochrome c (R07229, EC 1.97.1.9). Catalysed by Tat-targeted selenate reductase subunit YnfE: dmsA (t1420); Tat-targeted selenate reductase subunit YnfF: dmsA (t1419).
Selenite => Hydrogen selenide. Hydrogen selenide + 3 NADP+ + 3 H2O <=> Selenite + 3 NADPH + 5 H+ (R03596, EC 1.8.1.9). Catalysed by thioredoxin reductase (NADPH): trxB (t1976).
Methylselenic acid => Methaneselenol. 2 NADPH + 2 H+ + Methylselenic acid <=> 2 NADP+ + 2 H2O + Methaneselenol (R09372, EC 1.8.1.9). Catalysed by thioredoxin reductase (NADPH): trxB.

## Compounds on the reference map, across all species
Protein; L-Alanine; Hydrogen selenide; Dimethyl selenide; Selenophosphoric acid; L-Selenomethionine; Selenomethionyl-tRNA(Met); Selenite; Adenylyl selenate; L-Selenocysteine; Se-Methyl-L-selenocysteine; Se-Methylselenomethionine; gamma-Glutamyl-Se-methylselenocysteine; Selenate; Selenohomocysteine; L-Selenocystathionine; Methaneselenol; L-Seryl-tRNA(Sec); L-Selenocysteinyl-tRNA(Sec); O-Phosphoseryl-tRNA(Sec); Selenodiglutathione; Glutathioselenol; Trimethylselenonium; 1-Methylseleno-N-acetyl-D-galactosamine; Methylselenic acid; Methylselenopyruvate; Methylselenocysteine Se-oxide
